Arginine and proline metabolism in Spiroplasma apis B31
Subsystem of KBase model GCF_000500935.1, a genome-scale metabolic model of Spiroplasma apis B31. It holds 10 reactions and 5 genes.
The model file names no subsystems; reactions are grouped by the subsystem or pathway that their identifiers have in BiGG, VMH, KEGG or MetaCyc, so a group may be only a fragment of its pathway.

1. L-glutamate 5-semialdehyde dehydratase (spontaneous) (rxn02374_c0)
   L-Glutamate5-semialdehyde => H2O + H+ + 1-Pyrroline-5-carboxylate  (cytosol)

2. L-Arginine iminohydrolase (rxn00395_c0), EC 3.5.3.6
   H2O + L-Arginine => NH3 + Citrulline  (cytosol)
   Genes: SAPIS_RS01195

3. 5-Aminopentanoate:lipoate oxidoreductase (cyclizing) (rxn02029_c0), EC 1.21.4.1, 1.4.1.12
   5-Aminopentanoate + Lipoate <=> D-Proline + Dihydrolipoate  (cytosol)
   Genes: SAPIS_RS02600 or SAPIS_RS02590 or SAPIS_RS02590

4. Carbamoyl-phosphate:L-ornithine carbamoyltransferase (rxn01019_c0), EC 2.1.3.3
   Ornithine + Carbamoylphosphate => Phosphate + H+ + Citrulline  (cytosol)
   Genes: SAPIS_RS01200

5. L-1-Pyrroline-3-hydroxy-5-carboxylate:NAD+ oxidoreductase (rxn03071_c0), EC 1.5.1.12
   NADH + H+ + 4-Hydroxy-L-glutamate => 2 H2O + NAD + 3-Hydroxy-L-1-pyrroline-5-carboxylate  (cytosol)

6. trans-4-Hydroxy-L-proline:NAD+ 5-oxidoreductase (rxn02356_c0), EC 1.5.1.2
   NADH + 2 H+ + 3-Hydroxy-L-1-pyrroline-5-carboxylate => NAD + trans-4-Hydroxy-L-proline  (cytosol)

7. trans-4-Hydroxy-L-proline 2-epimerase (rxn02360_c0), EC 5.1.1.8
   trans-4-Hydroxy-L-proline <=> cis-4-Hydroxy-D-proline  (cytosol)
   Genes: SAPIS_RS02605

8. L-Proline,2-oxoglutarate:oxygen oxidoreductase (4-hydroxylating) (rxn00932_c0), EC 1.14.11.2, 1.14.11.57
   CO2 + Succinate + trans-4-Hydroxy-L-proline => O2 + 2-Oxoglutarate + L-Proline  (cytosol)

9. L-ornithine ammonia-lyase (cyclizing; L-proline-forming) (rxn00471_c0), EC 4.3.1.12
   Ornithine => NH3 + L-Proline  (cytosol)

10. L-ornithine carboxy-lyase (putrescine-forming) (rxn00470_c0), EC 4.1.1.17
   Ornithine + H+ => CO2 + Putrescine  (cytosol)

Genes: SAPIS_RS02605, SAPIS_RS01195, SAPIS_RS02600, SAPIS_RS02590, SAPIS_RS01200